One subsystem of Path2Models BMID000000140813, a genome-scale metabolic model of Thermotoga thermarum DSM 5069: 3 reactions and 2 genes.
The model assigns no subsystems; reactions are grouped by the KEGG pathway of their KEGG reaction, so a group may be only a fragment of its pathway. Arrows are two-way because the pipeline did not curate directions.

- 3-methyl-2-oxobutanoate + L-glutamate <=> L-valine zwitterion + 2-oxoglutarate in the intracellular. L-Valine:2-oxoglutarate aminotransferase (EC 2.6.1.42, 2.6.1.6), encoded by Theth_1236 or MetaCyc_GHXV_1266_MONOMER.
- 2-oxoglutarate + L-isoleucine zwitterion <=> (S)-3-methyl-2-oxovalerate + L-glutamate in the intracellular. L-Isoleucine:2-oxoglutarate aminotransferase (EC 2.6.1.42, 2.6.1.67), encoded by Theth_1236 or MetaCyc_GHXV_1266_MONOMER.
- 4-methyl-2-oxopentanoate + L-glutamate <=> L-leucine zwitterion + 2-oxoglutarate in the intracellular. L-Leucine:2-oxoglutarate aminotransferase (EC 2.6.1.42, 2.6.1.6, 2.6.1.67), encoded by Theth_1236 or MetaCyc_GHXV_1266_MONOMER.

Genes: Theth_1236, MetaCyc_GHXV_1266_MONOMER

Subsystem: Glucosinolate biosynthesis